Lysine degradation in Provencibacterium massiliense
Subsystem of 1841868.3 (emmamglass/ProbioticsAndWomensHealth), a genome-scale metabolic model of Provencibacterium massiliense. It holds 3 reactions and 4 genes.
The model file names no subsystems; reactions are grouped by the subsystem or pathway that their identifiers have in BiGG, VMH, KEGG or MetaCyc, so a group may be only a fragment of its pathway.
Identifiers like acac:EYQ97_08325 are KEGG genes, often of other species, which seem to stand in for this genome's matching genes.

1. glutarate-semialdehyde:NAD+ oxidoreductase, EC 1.2.1.20
   5-Oxopentanoate + H2O + NAD <-> Glutarate + NADH + 2 H+  (cytosol)
   Genes: acac:EYQ97_08325 or pnp:IJ22_14300

2. L-Lysine 2,3-aminomutase, EC 5.4.3.2
   L-Lysine <-> L-beta-Lysine  (cytosol)
   Genes: anr:Ana3638_11590

3. Crotonyl-Coa Reductase (Nad+), EC 1.3.1.44, 1.3.8.1
   NAD + Butyryl-CoA <-> NADH + H+ + Crotonyl-CoA  (cytosol)
   Genes: cmiu:B1H56_11615

Genes: acac:EYQ97_08325, pnp:IJ22_14300, anr:Ana3638_11590, cmiu:B1H56_11615